# Inositol phosphate metabolism - Klebsiella pneumoniae Kp52.145
KEGG pathway kpnk00562
Organism: Klebsiella pneumoniae Kp52.145 (Prokaryotes > Bacteria > Enterobacteria > Klebsiella)
The steps and any description are KEGG's general ones. This genome's genes are matched to them by orthology.
Class: Metabolism > Carbohydrate metabolism

## Reactions
1D-myo-Inositol 3-phosphate => myo-Inositol. 1D-myo-Inositol 3-phosphate + H2O <=> myo-Inositol + Orthophosphate (R01187, EC 3.1.3.25). Catalysed by myo-inositol-1(or 4)-monophosphatase: unnamed protein product (BN49_4979), unnamed protein product (BN49_1687), suhB (BN49_4073).
Inositol 1-phosphate => myo-Inositol. Inositol 1-phosphate + H2O <=> myo-Inositol + Orthophosphate (R01185, EC 3.1.3.25). Catalysed by myo-inositol-1(or 4)-monophosphatase: unnamed protein product, suhB.
myo-Inositol <=> 2,4,6/3,5-Pentahydroxycyclohexanone. myo-Inositol + NAD+ <=> 2,4,6/3,5-Pentahydroxycyclohexanone + NADH + H+ (R01183, EC 1.1.1.18). Catalysed by myo-inositol 2-dehydrogenase / D-chiro-inositol 1-dehydrogenase: iolG (BN49_4762), unnamed protein product (BN49_1549).
2,4,6/3,5-Pentahydroxycyclohexanone <=> 3D-3,5/4-Trihydroxycyclohexane-1,2-dione. 2,4,6/3,5-Pentahydroxycyclohexanone <=> 3D-3,5/4-Trihydroxycyclohexane-1,2-dione + H2O (R02782, EC 4.2.1.44). Catalysed by inosose dehydratase: unnamed protein product (BN49_2892), iolE (BN49_4760), unnamed protein product (BN49_1546).
3D-3,5/4-Trihydroxycyclohexane-1,2-dione => 5-Deoxy-D-glucuronate. 3D-3,5/4-Trihydroxycyclohexane-1,2-dione + H2O <=> 5-Deoxy-D-glucuronate (R08603, EC 3.7.1.22). Catalysed by 3D-(3,5/4)-trihydroxycyclohexane-1,2-dione acylhydrolase (decyclizing): iolD (BN49_4763).
5-Deoxy-D-glucuronate <=> 2-Deoxy-5-keto-D-gluconic acid (R08503, EC 5.3.1.30). Catalysed by 5-deoxy-glucuronate isomerase: iolB (BN49_4766).
2-Deoxy-5-keto-D-gluconic acid => 2-Deoxy-5-keto-D-gluconic acid 6-phosphate. 2-Deoxy-5-keto-D-gluconic acid + ATP <=> 2-Deoxy-5-keto-D-gluconic acid 6-phosphate + ADP (R05661, EC 2.7.1.92). Catalysed by 5-dehydro-2-deoxygluconokinase: unnamed protein product (BN49_4764).
3-Oxopropanoate => Acetyl-CoA. 3-Oxopropanoate + CoA + NAD+ <=> Acetyl-CoA + CO2 + NADH + H+ (R00705, EC 1.2.1.18, 1.2.1.27). Catalysed by malonate-semialdehyde dehydrogenase (acetylating) / methylmalonate-semialdehyde dehydrogenase: mmsA (BN49_4767).
3-Oxopropanoate => Acetyl-CoA. 3-Oxopropanoate + CoA + NADP+ <=> Acetyl-CoA + CO2 + NADPH + H+ (R00706, EC 1.2.1.18). Catalysed by malonate-semialdehyde dehydrogenase (acetylating) / methylmalonate-semialdehyde dehydrogenase: mmsA.
Glycerone phosphate => D-Glyceraldehyde 3-phosphate. D-Glyceraldehyde 3-phosphate <=> Glycerone phosphate (R01015, EC 5.3.1.1). Catalysed by triosephosphate isomerase (TIM): tpiA (BN49_0102).
myo-Inositol 4-phosphate => myo-Inositol. myo-Inositol 4-phosphate + H2O <=> myo-Inositol + Orthophosphate (R01186, EC 3.1.3.25). Catalysed by myo-inositol-1(or 4)-monophosphatase: unnamed protein product, suhB.
Phytic acid => Inositol 1,2,3,5,6-pentakisphosphate. Phytic acid + H2O <=> Inositol 1,2,3,5,6-pentakisphosphate + Orthophosphate (R03372, EC 3.1.3.26). Catalysed by 4-phytase / acid phosphatase: unnamed protein product (BN49_1685), appA (BN49_4737).
1D-chiro-Inositol <=> 1-Keto-D-chiro-inositol. 1D-chiro-Inositol + NAD+ <=> 1-Keto-D-chiro-inositol + NADH + H+ (R09951, EC 1.1.1.369). Catalysed by myo-inositol 2-dehydrogenase / D-chiro-inositol 1-dehydrogenase: iolG, unnamed protein product.
1-Keto-D-chiro-inositol <=> 2,4,6/3,5-Pentahydroxycyclohexanone (R09952, EC 5.3.99.11). Catalysed by 2-keto-myo-inositol isomerase: unnamed protein product (BN49_4768).
